One subsystem of SRR9206217.asm1 (Gibbons-Lab/2021_microbiome_course_data), a genome-scale metabolic model of an organism or community that the file does not name: 4 reactions and 2 genes.
The model file names no subsystems; reactions are grouped by the subsystem or pathway that their identifiers have in BiGG, VMH, KEGG or MetaCyc, so a group may be only a fragment of its pathway.

reaction | equation | compartment | EC | gene rule | PMID
Adenylate kinase (d form) | DAMP + DATP ⇌ 2 DADP | cytosol | - | k141_41_94 | -
3'-Phospho-5'-adenylyl sulfate 3'-phosphohydrolase | H2O + 3'-Phosphoadenylyl sulfate → Adenosine 5'-phosphosulfate + Phosphate | cytosol | 3.1.3.7 | k141_127_6 | -
Adenylate kinase | CMP + CTP ⇌ 2 CDP | cytosol | - | k141_41_94 | -
Adenylate kinase | CTP + DCMP ⇌ CDP + DCDP | cytosol | - | k141_41_94 | -

Genes: k141_41_94, k141_127_6

Subsystem: Nucleotides